# Cardiolipin Biosynthesis CL(a-13:0/i-24:0/18:2(9Z,11Z)/i-16:0)[rac] (SMP0536197)

Organism: Mus musculus
Category: Metabolite Pathway / Metabolic

## Reactions among these elements
1. Dihydroxyacetone phosphate + NADH => Glycerol 3-phosphate + NAD; enzyme: Glycerol-3-phosphate dehydrogenase [NAD(+)], cytoplasmic (Gpd1)
2. Anteisotridecanoyl-CoA + Glycerol 3-phosphate => Coenzyme A + LysoPA(a-13:0/0:0); enzyme: Glycerol-3-phosphate acyltransferase
3. LysoPA(a-13:0/0:0) + Isotetracosanoyl-CoA => PA(a-13:0/i-24:0) + Coenzyme A; enzyme: 1-Acyl-sn-glycerol-3-phosphate acyltransferase epsilon
4. Cytidine triphosphate + PA(a-13:0/i-24:0) => Pyrophosphate + CDP-DG(a-13:0/i-24:0); enzyme: Phosphatidate cytidylyltransferase 2
5. CDP-DG(a-13:0/i-24:0) + Glycerol 3-phosphate => PGP(a-13:0/i-24:0) + Cytidine monophosphate; enzyme: CDP-diacylglycerol--glycerol-3-phosphate 3-phosphatidyltransferase, mitochondrial

## Proteins
Glycerol-3-phosphate dehydrogenase [NAD(+)], cytoplasmic (Gpd1, P13707); Glycerol-3-phosphate dehydrogenase [NAD(+)], cytoplasmic (Gpd1, Q5DTS5); 1-Acyl-sn-glycerol-3-phosphate acyltransferase epsilon (Agpat5, Q9D1E8); 1-acyl-sn-glycerol-3-phosphate acyltransferase epsilon (Agpat5, Q8CGN6); Phosphatidate cytidylyltransferase 2 (Cds2, Q99L43); Phosphatidate cytidylyltransferase 2 (Cds2, Q6NSU1); CDP-diacylglycerol--glycerol-3-phosphate 3-phosphatidyltransferase, mitochondrial (Pgs1, Q8BHF7); CDP-diacylglycerol--glycerol-3-phosphate 3-phosphatidyltransferase, mitochondrial (Pgs1, Q8R4R7); Phosphatidylglycerophosphatase and protein-tyrosine phosphatase 1 (Ptpmt1, Q66GT5); Phosphatidylglycerophosphatase and protein-tyrosine phosphatase 1 (Ptpmt1, Q9D622); Glycerol-3-phosphate acyltransferase; Cardiolipin synthase

## Genes in the diagram
Gpam, Crls1

## Metabolites
Anteisotridecanoyl-CoA; CDP-DG(18:2(9Z,11Z)/i-16:0); CDP-DG(a-13:0/i-24:0); Coenzyme A; Cytidine monophosphate; Cytidine triphosphate; Dihydroxyacetone phosphate; Glycerol 3-phosphate; Hydrogen Ion; Isotetracosanoyl-CoA; LysoPA(a-13:0/0:0); NAD; NADH; PA(a-13:0/i-24:0); PG(16:0/16:0); PGP(a-13:0/i-24:0); Phosphate; Pyrophosphate; Water

## Summary
Cardiolipin (CL) is an important component of the inner mitochondrial membrane where it constitutes about 20% of the total lipid composition. It is essential for the optimal function of numerous enzymes that are involved in mitochondrial energy metabolism (Wikipedia). Cardiolipin biosynthesis occurs mainly in the mitochondria, but there also exists an alternative synthesis route for CDP-diacylglycerol that takes place in the endoplasmic reticulum. This second route may supplement this pathway. All membrane-localized enzymes are coloured dark green in the image. First, dihydroxyacetone phosphate (or glycerone phosphate) from glycolysis is used by the cytosolic enzyme glycerol-3-phosphate dehydrogenase [NAD(+)] to synthesize sn-glycerol 3-phosphate. Second, the mitochondrial outer membrane enzyme glycerol-3-phosphate acyltransferase esterifies an acyl-group to the sn-1 position of sn-glycerol 3-phosphate to form 1-acyl-sn-glycerol 3-phosphate (lysophosphatidic acid or LPA). Third, the enzyme 1-acyl-sn-glycerol-3-phosphate acyltransferase converts LPA into phosphatidic acid (PA or 1,2-diacyl-sn-glycerol 3-phosphate) by esterifying an acyl-group to the sn-2 position of the glycerol backbone. PA is then transferred to the inner mitochondrial membrane to continue cardiolipin synthesis. Fourth, magnesium-dependent phosphatidate cytidylyltransferase catalyzes the conversion of PA into CDP-diacylglycerol. Fifth, CDP-diacylglycerol--glycerol-3-phosphate 3-phosphatidyltransferase synthesizes phosphatidylglycerophosphate (PGP). Sixth, phosphatidylglycerophosphatase and protein-tyrosine phosphatase dephosphorylates PGP to form phosphatidylglycerol (PG). Last, cardiolipin synthase catalyzes the synthesis of cardiolipin by transferring a phosphatidyl group from a second CDP-diacylglycerol to PG. It requires a divalent metal cation cofactor.

## References
PMID 3027100, PMID 3755721, PMID 3015943, PMID 1721057, PMID 16682971, PMID 16141072